One subsystem of Path2Models BMID000000141246, a genome-scale metabolic model of Plasmodium falciparum (isolate HB3): 14 reactions and 9 genes.
The model assigns no subsystems; reactions are grouped by the KEGG pathway of their KEGG reaction, so a group may be only a fragment of its pathway. Arrows are two-way because the pipeline did not curate directions.

- H(+) + L-glutamine zwitterion + ADP + phosphate <=> NH4(+) + ATP + L-glutamate in the intracellular. L-Glutamate:ammonia ligase (ADP-forming) (EC 6.3.1.2), encoded by PFHG_01353.
- H2O + NAD(+) + L-glutamate <=> H(+) + NADH(2-) + NH4(+) + 2-oxoglutarate in the intracellular. L-glutamate:NAD+ oxidoreductase (deaminating) (EC 1.4.1.2, 1.4.1.3, 1.4.1.4), encoded by PFHG_02330 or PFHG_00498 or PFHG_03316 or PFHG_00264.
- H2O + NADP(+) + L-glutamate <=> H(+) + NH4(+) + 2-oxoglutarate + NADPH in the intracellular. L-Glutamate:NADP+ oxidoreductase (deaminating) (EC 1.4.1.13, 1.4.1.2, 1.4.1.3, 1.4.1.4), encoded by PFHG_00498 or PFHG_03316 or PFHG_00264 or PFHG_02330.
- L-ornithinium(1+) + 2-oxoglutarate <=> L-glutamic 5-semialdehyde zwitterion + L-glutamate in the intracellular. L-Ornithine:2-oxo-acid aminotransferase (EC 2.6.1.13), encoded by PFHG_01686.
- H2O + L-glutamine zwitterion <=> NH4(+) + L-glutamate in the intracellular. L-Glutamine amidohydrolase (EC 1.4.1.13, 1.4.7.1, 3.5.1.2, 3.5.1.38, 4.3.3.6, 6.3.5.4, 6.3.5.5), encoded by PFHG_01353.
- H(+) + H(+) + NADH(2-) + (S)-1-pyrroline-5-carboxylate <=> L-proline + NAD(+) in the intracellular. L-Proline:NAD+ 5-oxidoreductase (EC 1.5.1.2, 1.5.99.8), encoded by PFHG_04440.
- H(+) + H(+) + NADH(2-) + 1-pyrroline-3-hydroxy-5-carboxylate <=> NAD(+) + trans-4-hydroxy-L-proline zwitterion in the intracellular. trans-4-Hydroxy-L-proline:NAD+ 5-oxidoreductase (EC 1.5.1.12, 1.5.1.2), encoded by PFHG_04440.
- H(+) + H(+) + NADPH + 1-pyrroline-3-hydroxy-5-carboxylate <=> NADP(+) + trans-4-hydroxy-L-proline zwitterion in the intracellular. trans-4-Hydroxy-L-proline:NADP+ 5-oxidoreductase (EC 1.5.1.12, 1.5.1.2), encoded by PFHG_04440.
- H(+) + FADH2 + 1-pyrroline-3-hydroxy-5-carboxylate <=> trans-4-hydroxy-L-proline zwitterion + FAD in the intracellular. trans-4-Hydroxy-L-proline:(acceptor) oxidoreductase (EC 1.5.-.-, 1.5.1.12, 1.5.99.8), encoded by PFHG_04440.
- 2 H(+) + (S)-1-pyrroline-5-carboxylate + NADPH <=> L-proline + NADP(+) in the intracellular. L-Proline:NADP+ 5-oxidoreductase (EC 1.5.1.2), encoded by PFHG_04440.
- H(+) + AH2 + (S)-1-pyrroline-5-carboxylate <=> L-proline + an oxidized electron acceptor in the intracellular. L-proline:(acceptor) oxidoreductase (EC 1.5.99.8), encoded by PFHG_04440.
- H2O + L-argininium(1+) <=> L-ornithinium(1+) + urea in the intracellular. L-Arginine amidinohydrolase (EC 3.5.3.1), encoded by PFHG_00119.
- H(+) + 5'-S-methyl-5'-thioadenosine + spermine(4+) <=> spermidine(3+) + S-adenosylmethioninaminium in the intracellular. S-adenosylmethioninamine:spermidine 3-aminopropyltransferase (EC 2.5.1.16, 2.5.1.22), encoded by PFHG_01909.
- H(+) + spermidine(3+) + 5'-S-methyl-5'-thioadenosine <=> putrescine + S-adenosylmethioninaminium in the intracellular. S-adenosylmethioninamine:putrescine 3-aminopropyltransferase (EC 2.5.1.16), encoded by PFHG_01909.

Subsystem: Arginine and proline metabolism